Lipopolysaccharide Biosynthesis / Recycling in an organism or community that the file does not name
Subsystem of Slophii42_110 (maureencarey/paradigm), a genome-scale metabolic model of an organism or community that the file does not name. It holds 15 reactions and 5 genes.
The model file names no subsystems; reactions are grouped by the subsystem or pathway that their identifiers have in BiGG, VMH, KEGG or MetaCyc, so a group may be only a fragment of its pathway.

reaction | equation | compartment | EC | gene rule | PMID
Phosphoethanolamine lipid IVa transport via vector periplasm to extracellular | Periplasmic lipid A binding protein + 1' Phosphoethanolamin lipidIVa -> 1' Phosphoethanolamin lipidIVa | extracellular | - | SLOPH_2591-t26_1-p1 or SLOPH_85-t26_1-p1 | -
Phosphoethanolamine lipid A transport via ABC system (periplasm to extracellular) | ATP [cytoplasm] + Phosphoethanolamine KDO(2)-lipid (A) [extracellular] + H2O [cytoplasm] -> ADP [cytoplasm] + Phosphoethanolamine KDO(2)-lipid (A) [cytoplasm] + H+ [cytoplasm] + Phosphate [cytoplasm] | several | - | SLOPH_2591-t26_1-p1 or SLOPH_85-t26_1-p1 | -
KDO(2)-lipid IV A transport via ABC system (periplasm to extracellular) | ATP [cytoplasm] + H2O [cytoplasm] + KDO(2)-lipid IV(A) [extracellular] -> ADP [cytoplasm] + H+ [cytoplasm] + KDO(2)-lipid IV(A) [cytoplasm] + Phosphate [cytoplasm] | several | - | SLOPH_2591-t26_1-p1 or SLOPH_85-t26_1-p1 | -
Arabinose modified core oligosaccharide lipid A transport via ABC system (periplasm to extracellular) | 4-Amino-4-deoxy-L-arabinose modified core oligosaccharide lipid A [extracellular] + ATP [cytoplasm] + H2O [cytoplasm] -> 4-Amino-4-deoxy-L-arabinose modified core oligosaccharide lipid A [cytoplasm] + ADP [cytoplasm] + H+ [cytoplasm] + Phosphate [cytoplasm] | several | - | SLOPH_2591-t26_1-p1 or SLOPH_85-t26_1-p1 | -
Enterobacterial common antigen (x4) core oligosaccharide lipid A transport via ABC system (periplasm to extracellular) | ATP [cytoplasm] + (enterobacterial common antigen)x4 core oligosaccharide lipid A [extracellular] + H2O [cytoplasm] -> ADP [cytoplasm] + (enterobacterial common antigen)x4 core oligosaccharide lipid A [cytoplasm] + H+ [cytoplasm] + Phosphate [cytoplasm] | several | - | SLOPH_2591-t26_1-p1 or SLOPH_85-t26_1-p1 | -
Geobacter metallireucens modelified lipid A transport via ABC system (periplasm) | ATP [cytoplasm] + H2O [cytoplasm] + Heptosyl-glucosyl-heptosyl-heptosyl-kdo2-lipidA [cytoplasm] -> ADP [cytoplasm] + H+ [cytoplasm] + Heptosyl-glucosyl-heptosyl-heptosyl-kdo2-lipidA [extracellular] + Phosphate [cytoplasm] | several | - | SLOPH_93-t26_1-p1 | -
Geobacter metallireucens modelified lipid A transport via ABC system (periplasm) | ATP [cytoplasm] + H2O [cytoplasm] + Heptosyl-glucosyl-heptosyl-heptosyl-kdo2-lipidA (glucosediamine) [cytoplasm] -> ADP [cytoplasm] + H+ [cytoplasm] + Heptosyl-glucosyl-heptosyl-heptosyl-kdo2-lipidA (glucosediamine) [extracellular] + Phosphate [cytoplasm] | several | - | SLOPH_93-t26_1-p1 | -
O16 antigen (x4) core oligosaccharide lipid A transport via ABC system (periplasm to extracellular) | ATP [cytoplasm] + H2O [cytoplasm] + (O16 antigen)x4 core oligosaccharide lipid A [extracellular] -> ADP [cytoplasm] + H+ [cytoplasm] + (O16 antigen)x4 core oligosaccharide lipid A [cytoplasm] + Phosphate [cytoplasm] | several | - | SLOPH_2591-t26_1-p1 or SLOPH_85-t26_1-p1 | -
Core oligosaccharide lipid A diphosphate transport via ABC system (periplasm to extracellular) | ATP [cytoplasm] + Core oligosaccharide lipid A diphosphate [extracellular] + H2O [cytoplasm] -> ADP [cytoplasm] + Core oligosaccharide lipid A diphosphate [cytoplasm] + H+ [cytoplasm] + Phosphate [cytoplasm] | several | - | SLOPH_2591-t26_1-p1 or SLOPH_85-t26_1-p1 | -
Lipid A transport via ABC system (periplasm to extracellular) | ATP [cytoplasm] + H2O [cytoplasm] + KDO(2)-lipid (A) [extracellular] -> ADP [cytoplasm] + H+ [cytoplasm] + KDO(2)-lipid (A) [cytoplasm] + Phosphate [cytoplasm] | several | - | SLOPH_2591-t26_1-p1 or SLOPH_85-t26_1-p1 | -
Lipid A transport via ABC system (periplasm) | ATP [cytoplasm] + H2O [cytoplasm] + KDO(2)-lipid (A) [cytoplasm] -> ADP [cytoplasm] + H+ [cytoplasm] + KDO(2)-lipid (A) [extracellular] + Phosphate [cytoplasm] | several | - | SLOPH_86-t26_1-p1 or SLOPH_87-t26_1-p1 or SLOPH_93-t26_1-p1 | -
Lipid (cold) A transport via ABC system (periplasm) | ATP [cytoplasm] + H2O [cytoplasm] + Cold adapted KDO(2)-lipid (A) [cytoplasm] -> ADP [cytoplasm] + H+ [cytoplasm] + Cold adapted KDO(2)-lipid (A) [extracellular] + Phosphate [cytoplasm] | several | - | SLOPH_86-t26_1-p1 or SLOPH_87-t26_1-p1 | -
Cold lipid A transport via ABC system (periplasm to extracellular) | ATP [cytoplasm] + H2O [cytoplasm] + Cold adapted KDO(2)-lipid (A) [extracellular] -> ADP [cytoplasm] + H+ [cytoplasm] + Cold adapted KDO(2)-lipid (A) [cytoplasm] + Phosphate [cytoplasm] | several | - | SLOPH_2591-t26_1-p1 or SLOPH_85-t26_1-p1 | -
Core oligosaccharide lipid A transport via ABC system (periplasm) | ATP [cytoplasm] + Core oligosaccharide lipid A [cytoplasm] + H2O [cytoplasm] -> ADP [cytoplasm] + Core oligosaccharide lipid A [extracellular] + H+ [cytoplasm] + Phosphate [cytoplasm] | several | - | SLOPH_86-t26_1-p1 or SLOPH_87-t26_1-p1 | -
Core oligosaccharide lipid A transport via ABC system (periplasm to extracellular) | ATP [cytoplasm] + Core oligosaccharide lipid A [extracellular] + H2O [cytoplasm] -> ADP [cytoplasm] + Core oligosaccharide lipid A [cytoplasm] + H+ [cytoplasm] + Phosphate [cytoplasm] | several | - | SLOPH_2591-t26_1-p1 or SLOPH_85-t26_1-p1 | -

Genes: SLOPH_2591-t26_1-p1, SLOPH_85-t26_1-p1, SLOPH_86-t26_1-p1, SLOPH_87-t26_1-p1, SLOPH_93-t26_1-p1